One subsystem of Path2Models BMID000000142197, a genome-scale metabolic model of Helicobacter pylori OK113: 12 reactions and 7 genes.
The model assigns no subsystems; reactions are grouped by the KEGG pathway of their KEGG reaction, so a group may be only a fragment of its pathway. Arrows are two-way because the pipeline did not curate directions.

1. glycerone phosphate:iminosuccinate alkyltransferase (cyclizing), EC 2.5.1.72
   Iminoaspartate + glycerone phosphate ⇌ 2 H2O + quinolinate(2-) + phosphate  (intracellular)
   Genes: HPOK113_0042

2. Nicotinate-nucleotide:pyrophosphate phosphoribosyltransferase (carboxylating), EC 2.4.2.19
   2 H(+) + 5-phosphoribosyl diphosphate + quinolinate(2-) ⇌ diphosphate(3-) + CO(2) + nicotinate beta-D-ribonucleotide  (intracellular)
   Genes: HPOK113_0043

3. Nicotinate D-ribonucleotide phosphohydrolase, EC 3.1.3.5
   nicotinate beta-D-ribonucleotide + H2O ⇌ beta-D-ribosylnicotinate + phosphate  (intracellular)
   Genes: HPOK113_0937

4. Nicotinate D-ribonucleoside:orthophosphate ribosyltransferase, EC 2.4.2.1
   H(+) + nicotinate + alpha-D-ribose 1-phosphate(2-) ⇌ beta-D-ribosylnicotinate + phosphate  (intracellular)
   Genes: HPOK113_1137

5. ATP:nicotinamide-nucleotide adenylyltransferase, EC 2.7.7.1, 2.7.7.18
   H(+) + nicotinate beta-D-ribonucleotide + ATP ⇌ diphosphate(3-) + deamido-NAD(2-)  (intracellular)
   Genes: HPOK113_1287

6. deamido-NAD+:ammonia ligase (AMP-forming), EC 6.3.1.5, 6.3.5.1
   H(+) + diphosphate(3-) + AMP + NAD(+) ⇌ NH4(+) + ATP + deamido-NAD(2-)  (intracellular)
   Genes: HPOK113_0337

7. Deamido-NAD+:L-glutamine amido-ligase (AMP-forming), EC 6.3.1.5, 6.3.5.1
   H2O + ATP + deamido-NAD(2-) + L-glutamine zwitterion ⇌ H(+) + diphosphate(3-) + AMP + NAD(+) + L-glutamate  (intracellular)
   Genes: HPOK113_0337

8. ATP:nicotinamide-nucleotide adenylyltransferase, EC 2.7.7.1, 2.7.7.18
   H(+) + ATP + beta-nicotinamide D-ribonucleotide ⇌ diphosphate(3-) + NAD(+)  (intracellular)
   Genes: HPOK113_1287

9. ATP:NAD+ 2'-phosphotransferase, EC 2.7.1.23
   H(+) + NADP(+) + ADP ⇌ ATP + NAD(+)  (intracellular)
   Genes: HPOK113_1460

10. NADPH:NAD+ oxidoreductase, EC 1.6.1.1, 1.6.1.2
   NADPH + NAD(+) ⇌ NADH(2-) + NADP(+)  (intracellular)
   Genes: HPOK113_1460

11. Nicotinamide ribonucleotide phosphohydrolase, EC 3.1.3.5
   H2O + beta-nicotinamide D-ribonucleotide ⇌ beta-nicotinamide D-riboside + phosphate  (intracellular)
   Genes: HPOK113_0937

12. N-Ribosylnicotinamide:orthophosphate ribosyltransferase, EC 2.4.2.1
   H(+) + nicotinamide + alpha-D-ribose 1-phosphate(2-) ⇌ beta-nicotinamide D-riboside + phosphate  (intracellular)
   Genes: HPOK113_1137

Genes: HPOK113_0042, HPOK113_0043, HPOK113_0937, HPOK113_1137, HPOK113_1287, HPOK113_0337, HPOK113_1460

Subsystem: Nicotinate and nicotinamide metabolism